AGORA2 Salmonella enterica subsp enterica serovar Agona str 33 A 05: Flavonoid, isoflavonoid, and polyphenol metabolism
Organism: Salmonella enterica subsp enterica serovar Agona str 33 A 05
21 reactions and 20 genes.

reaction | equation | compartment | EC | gene rule | PMID
S-Adenosyl-L-methionine:zymosterol C-methyltransferase | S-Adenosyl-L-methionine + zymosterol ⇌ S-Adenosyl-L-homocysteine + Fecosterol + proton | cytosol | - | SA33_RS07505 or WP_000816247.1 | -
S-Adenosyl-L-methionine: Cycloartenol Methyltransferase | S-Adenosyl-L-methionine + Cycloartenol ⇌ 24-Methylenecycloartanol + S-Adenosyl-L-homocysteine + proton | cytosol | - | SA33_RS07505 or WP_000816247.1 | -
S-Adenosyl-L-methionine:cytochrome-c-L-lysine N6-methyltransferase | Protein N6,N6-dimethyl-L-lysine + S-Adenosyl-L-methionine ⇌ Protein N6,N6,N6-trimethyl-L-lysine + S-Adenosyl-L-homocysteine | cytosol | - | SA33_RS11300 | -
S-Adenosyl-L-methionine:calmodulin-L-lysine N6-methyltransferase | S-Adenosyl-L-methionine + Calmodulin L-lysine ⇌ S-Adenosyl-L-homocysteine + Calmodulin N6-methyl-L-lysine + proton | cytosol | - | SA33_RS11300 | -
S-adenosyl-L-methionine:16-methoxy-2,3-dihydro-3-hydroxytabersonine N-methyltransferase | 16-Methoxy-2,3-dihydro-3-hydroxytabersonine + S-Adenosyl-L-methionine ⇌ S-Adenosyl-L-homocysteine + Deacetoxyvindoline + proton | cytosol | - | SA33_RS24395 or WP_000805486.1 | -
S-Adenosyl-L-methionine:5,7,4-trihydroxyflavone 4-O-methyltransferase | S-Adenosyl-L-methionine + Apigenin ⇌ Acacetin + S-Adenosyl-L-homocysteine + proton | cytosol | - | WP_000098879.1 or SA33_RS09090 | -
hydroxycinnamoyl-CoA:anthocyanidin 3,5-diglucoside 5-O-glucoside-6-O-hydroxycinnamoyltransferase | Caffeoyl-CoA + Pelargonidin 3,5-di-beta-D-glucoside ⇌ Coenzyme A + proton + Pelargonidin 3-glucoside 5-caffeoylglucoside | cytosol | - | SA33_RS23930 | -
hydroxycinnamoyl-CoA:anthocyanidin 3,5-diglucoside 5-O-glucoside-6-O-hydroxycinnamoyltransferase | Caffeoyl-CoA + Delphinidin 3,5-diglucoside ⇌ Coenzyme A + Delphinidin 3-glucoside 5-caffoyl-glucoside + proton | cytosol | - | SA33_RS23930 | -
hydroxycinnamoyl-CoA:anthocyanidin 3,5-diglucoside 5-O-glucoside-6-O-hydroxycinnamoyltransferase | 4-coumaroyl-CoA(4-) + Pelargonidin 3,5-di-beta-D-glucoside ⇌ Pelargonidin 3-O-beta-D-glucoside 5-O-(6-coumaroyl-beta-D-glucoside) + Coenzyme A | cytosol | - | SA33_RS23930 | -
hydroxycinnamoyl-CoA:anthocyanidin 3,5-diglucoside 5-O-glucoside-6-O-hydroxycinnamoyltransferase | 4-coumaroyl-CoA(4-) + Delphinidin 3,5-diglucoside ⇌ Delphinidin 3-O-beta-D-glucoside 5-O-(6-coumaroyl-beta-D-glucoside) + Coenzyme A | cytosol | - | SA33_RS23930 | -
hydroxycinnamoyl-CoA:anthocyanidin 3,5-diglucoside 5-O-glucoside-6-O-hydroxycinnamoyltransferase | Caffeoyl-CoA + Cyanin ⇌ Cyanidin 3-glucoside 5-caffeoylglucoside + Coenzyme A + proton | cytosol | - | SA33_RS23930 | -
hydroxycinnamoyl-CoA:anthocyanidin 3,5-diglucoside 5-O-glucoside-6-O-hydroxycinnamoyltransferase | 4-coumaroyl-CoA(4-) + Cyanin ⇌ Cyanidin 3-O-beta-D-glucoside 5-O-(6-coumaroyl-beta-D-glucoside) + Coenzyme A | cytosol | - | SA33_RS23930 | -
Kievitone-hydrate hydro-lyase | Kievitone hydrate ⇌ Water + Kievitone | cytosol | - | SA33_RS14570 | -
4-Methylumbelliferyl-acetate acylhydrolase | 4-Methylumbelliferyl acetate + Water ⇌ Acetate + proton + Hymecromone | cytosol | - | SA33_RS16520 or WP_000801780.1 | -
Malonyl-CoA:anthranilate N-malonyltransferase | anthranilate + Malonyl-CoA ⇌ Coenzyme A + N-Malonylanthranilate | cytosol | - | SA33_RS24995 or WP_001186676.1 | -
(R)-mandelate:NAD+ 2-oxidoreductase | Nicotinamide adenine dinucleotide + (R)-Mandelate ⇌ Benzoylformate + proton + Nicotinamide adenine dinucleotide - reduced | cytosol | - | WP_000799940.1 or SA33_RS09950 or WP_001289141.1 | -
quercetin:oxygen 2,3-oxidoreductase (decyclizing) | O2 + Quercetin ⇌ 2-Protocatechoylphloroglucinolcarboxylate + carbon monoxide | cytosol | - | WP_000809966.1 or WP_000639780.1 | -
(R)-(+)-Citronellal:NAD+ Oxidoreductase | Water + Nicotinamide adenine dinucleotide + (R)-(+)-Citronellal ⇌ Citronellate + 2 proton + Nicotinamide adenine dinucleotide - reduced | cytosol | - | SA33_RS09950 or WP_000799940.1 or WP_001289141.1 | -
(S)-(-)-Citronellal:NAD+ Oxidoreductase | Water + Nicotinamide adenine dinucleotide + (S)-3,7-Dimethyloct-6-enal ⇌ Citronellate + 2 proton + Nicotinamide adenine dinucleotide - reduced | cytosol | - | SA33_RS09950 or WP_000799940.1 or WP_001289141.1 | -
violaxanthin-neoxanthin isomerase (epoxide-opening) | Violaxanthin ⇌ Neoxanthin | cytosol | - | SA33_RS11420 or SA33_RS25485 | -
violaxanthin-neoxanthin isomerase (epoxide-opening) | 9-cis-Neoxanthin ⇌ 9-cis-Violaxanthin | cytosol | - | SA33_RS11420 or SA33_RS25485 | -